D-Glutamine and D-glutamate metabolism in Levilactobacillus spicheri DSM 15429
Subsystem of Lactobacillus spicheri DSM 15429 (Tjmoutinho/Lactobacillus), a genome-scale metabolic model of Levilactobacillus spicheri DSM 15429. It holds 3 reactions and 3 genes.
The model file names no subsystems; reactions are grouped by the subsystem or pathway that their identifiers have in BiGG, VMH, KEGG or MetaCyc, so a group may be only a fragment of its pathway.

1. glutamate racemase, EC 5.1.1.3
   L-Glutamate <-> D-Glutamate  (cytosol)
   Genes: 1423805_._4_._peg_._1930 or 1423805_._4_._peg_._49

2. UDP-N-acetylmuramoyl-L-alanine:D-glutamate ligase(ADP-forming), EC 6.3.2.9
   ATP + D-Glutamate + UDP-N-acetylmuramoyl-L-alanine -> ADP + Phosphate + H+ + UDP-N-acetylmuramoyl-L-alanyl-D-glutamate  (cytosol)
   Genes: 1423805_._4_._peg_._2061

3. UDP-N-acetylmuramate:L-alanine ligase (ADP-forming), EC 6.3.2.8
   ATP + L-Alanine + UDP-MurNAc -> ADP + Phosphate + H+ + UDP-N-acetylmuramoyl-L-alanine  (cytosol)

Genes: 1423805_._4_._peg_._2061, 1423805_._4_._peg_._1930, 1423805_._4_._peg_._49